One subsystem of Generated by homology with MetaCyc database (JunGeng/Microbiota-D3), a genome-scale metabolic model of Ligilactobacillus salivarius UCC118: 5 reactions and 5 genes.

1. 4-hydroxy-tetrahydrodipicolinate synthase, EC 4.3.3.7
   L-aspartate 4-semialdehyde + pyruvate -> (2S,4S)-4-hydroxy-2,3,4,5-tetrahydrodipicolinate + H+ + H2O  (system)
   Genes: YP_535532.1
   Evidence: PMID 20503968

2. 4-hydroxy-tetrahydrodipicolinate reductase, EC 1.17.1.8
   (2S,4S)-4-hydroxy-2,3,4,5-tetrahydrodipicolinate + NADH-P-OR-NOP + H+ -> (S)-2,3,4,5-tetrahydrodipicolinate + NAD(P)+ + H2O  (system)
   Genes: YP_535598.1
   Evidence: PMID 4378965

3. diaminopimelate decarboxylase, EC 4.1.1.20
   meso-diaminopimelate + H+ -> CO2 + L-lysine  (system)
   Genes: YP_535895.1

4. aspartate kinase;aspartokinase, EC 2.7.2.4
   ATP + L-aspartate -> ADP + L-aspartyl-4-phosphate  (system)
   Genes: YP_535949.1

5. aspartate semialdehyde dehydrogenase;aspartate-beta-semialdehyde dehydrogenase;aspartate-semialdehyde dehydrogenase, EC 1.2.1.11
   L-aspartate 4-semialdehyde + NADP+ + phosphate <-> L-aspartyl-4-phosphate + NADPH + H+  (system)
   Genes: YP_535209.1

Subsystem: L-lysine biosynthesis III